1950478.0 (lanl/friendlyNets): Glyoxylate and dicarboxylate metabolism
Organism: Bacteroidales bacterium UBA3290
6 reactions and 6 genes.
The model file names no subsystems; reactions are grouped by the subsystem or pathway that their identifiers have in BiGG, VMH, KEGG or MetaCyc, so a group may be only a fragment of its pathway.

1. (3R)-3-Hydroxybutanoyl-CoA hydro-lyase, EC 4.2.1.55
   (R)-3-Hydroxybutanoyl-CoA <-> Crotonyl-CoA + H2O  (cytosol)
   Genes: MDA3821768.1

2. hydroxypyruvate aldose-ketose-isomerase, EC 5.3.1.22
   Hydroxypyruvate <-> Tartronate semialdehyde  (cytosol)
   Genes: MDA3821048.1

3. hydrogen-peroxide:hydrogen-peroxide oxidoreductase, EC 1.11.1.21, 1.11.1.6
   2 H2O + O2 -> 2 H2O2  (cytosol)
   Genes: MDA3822218.1

4. 4-hydroxy-2-oxoglutarate glyoxylate-lyase (pyruvate-forming), EC 4.1.3.16, 4.1.3.42
   4-Hydroxy-2-oxoglutarate <-> Pyruvate + Glyoxalate  (cytosol)
   Genes: MDA3822013.1 and MDA3822013.1

5. Formate:NAD+ oxidoreductase, EC 1.17.1.9, 1.2.1.2
   NAD + Formate -> NADH + CO2  (cytosol)
   Genes: MDA3821854.1

6. 2-Phosphoglycolate phosphohydrolase, EC 3.1.3.18
   2-Phosphoglycolate + H2O -> Glycolate + Phosphate  (cytosol)
   Genes: MDA3822177.1